One subsystem of Lactobacillus sakei strain RI-516 (Tjmoutinho/Lactobacillus), a genome-scale metabolic model of Latilactobacillus sakei: 4 reactions and 1 gene.
The model file names no subsystems; reactions are grouped by the subsystem or pathway that their identifiers have in BiGG, VMH, KEGG or MetaCyc, so a group may be only a fragment of its pathway.

- Acetyl-CoA + Propionyl-CoA <-> CoA + 2-Methylacetoacetyl-CoA in the cytosol. acetyl-CoA:propanoyl-CoA 2-C-acetyltransferase (EC 2.3.1.16, 2.3.1.9), encoded by 1599__SBML_DOTCSBML_DOT__peg_._112.
- NADH + H+ + 2-Methylacetoacetyl-CoA -> NAD + 2-methyl-3-hydroxy-butyryl-CoA in the cytosol. (2S,3S)-3-hydroxy-2-methylbutanoyl-CoA:NAD+ oxidoreductase (EC 1.1.1.178, 1.1.1.35), no gene assigned.
- 2-methyl-3-hydroxy-butyryl-CoA -> H2O + Tiglyl-CoA in the cytosol. (2S,3S)-3-Hydroxy-2-methylbutanoyl-CoA hydro-liase (EC 4.2.1.17), no gene assigned.
- 2-Oxoglutarate + L-Leucine -> L-Glutamate + 4MOP in the cytosol. L-Leucine:2-oxoglutarate aminotransferase (EC 2.6.1.42, 2.6.1.6, 2.6.1.67), no gene assigned.

Subsystem: Valine, leucine and isoleucine degradation